Cardiolipin Biosynthesis CL(13:0/i-16:0/a-17:0/i-24:0) (SMP0198136)

Organism: Homo sapiens
Category: Metabolite Pathway / Metabolic

Reactions among these elements:
1. Dihydroxyacetone phosphate + NADH => Glycerol 3-phosphate + NAD; catalysed by Glycerol-3-phosphate dehydrogenase [NAD(+)], cytoplasmic (GPD1)

Proteins:
Glycerol-3-phosphate dehydrogenase [NAD(+)], cytoplasmic (GPD1, P21695); 1-Acyl-sn-glycerol-3-phosphate acyltransferase epsilon (AGPAT5, Q9NUQ2); Phosphatidate cytidylyltransferase 2 (CDS2, O95674); CDP-diacylglycerol--glycerol-3-phosphate 3-phosphatidyltransferase, mitochondrial (PGS1, Q32NB8); Phosphatidylglycerophosphatase and protein-tyrosine phosphatase 1 (PTPMT1, Q8WUK0); Cardiolipin synthase (CRLS1, Q9UJA2); Glycerol-3-phosphate acyltransferase

Genes in the diagram:
GPAM

Metabolites:
CDP-DG(a-17:0/i-24:0); Coenzyme A; Cytidine monophosphate; Cytidine triphosphate; Dihydroxyacetone phosphate; Glycerol 3-phosphate; Hydrogen Ion; Isohexadecanoyl-CoA; NAD; NADH; PG(16:0/16:0); Phosphate; Pyrophosphate; Tridecanoyl-CoA; Water

Summary:
Cardiolipin (CL) is an important component of the inner mitochondrial membrane where it constitutes about 20% of the total lipid composition. It is essential for the optimal function of numerous enzymes that are involved in mitochondrial energy metabolism (Wikipedia). Cardiolipin biosynthesis occurs mainly in the mitochondria, but there also exists an alternative synthesis route for CDP-diacylglycerol that takes place in the endoplasmic reticulum. This second route may supplement this pathway. All membrane-localized enzymes are coloured dark green in the image. First, dihydroxyacetone phosphate (or glycerone phosphate) from glycolysis is used by the cytosolic enzyme glycerol-3-phosphate dehydrogenase [NAD(+)] to synthesize sn-glycerol 3-phosphate. Second, the mitochondrial outer membrane enzyme glycerol-3-phosphate acyltransferase esterifies an acyl-group to the sn-1 position of sn-glycerol 3-phosphate to form 1-acyl-sn-glycerol 3-phosphate (lysophosphatidic acid or LPA). Third, the enzyme 1-acyl-sn-glycerol-3-phosphate acyltransferase converts LPA into phosphatidic acid (PA or 1,2-diacyl-sn-glycerol 3-phosphate) by esterifying an acyl-group to the sn-2 position of the glycerol backbone. PA is then transferred to the inner mitochondrial membrane to continue cardiolipin synthesis. Fourth, magnesium-dependent phosphatidate cytidylyltransferase catalyzes the conversion of PA into CDP-diacylglycerol. Fifth, CDP-diacylglycerol--glycerol-3-phosphate 3-phosphatidyltransferase synthesizes phosphatidylglycerophosphate (PGP). Sixth, phosphatidylglycerophosphatase and protein-tyrosine phosphatase dephosphorylates PGP to form phosphatidylglycerol (PG). Last, cardiolipin synthase catalyzes the synthesis of cardiolipin by transferring a phosphatidyl group from a second CDP-diacylglycerol to PG. It requires a divalent metal cation cofactor.

References:
PMID 16678169, PMID 21173190, PMID 22409430, PMID 18238778, PMID 16460752, PMID 24549054, PMID 7772607, PMID 14702039, PMID 17974005